A KEGG organism pathway
Organism: Microbacterium maritypicum (Prokaryotes > Bacteria > Actinomycetota > Microbacterium)
Derived from the reference map by orthology, which does not show that the pathway is active here.

Reactions:
- trans-Cinnamate => cis-3-(3-Carboxyethenyl)-3,5-cyclohexadiene-1,2-diol. trans-Cinnamate + Oxygen + NADH + H+ <=> cis-3-(3-Carboxyethenyl)-3,5-cyclohexadiene-1,2-diol + NAD+ (R06783, EC 1.14.12.19). Catalysed by 3-phenylpropionate/trans-cinnamate dioxygenase ferredoxin component: NMQ05_08070.
- 2-Hydroxy-5-carboxymethylmuconate semialdehyde => 5-Carboxymethyl-2-hydroxymuconate. 2-Hydroxy-5-carboxymethylmuconate semialdehyde + NAD+ + H2O <=> 5-Carboxymethyl-2-hydroxymuconate + NADH + H+ (R04418, EC 1.2.1.60). Catalysed by 5-carboxymethyl-2-hydroxymuconic-semialdehyde dehydrogenase: hpaE (NMQ05_05660).
- Phenylpropanoate => cis-3-(Carboxy-ethyl)-3,5-cyclo-hexadiene-1,2-diol. Phenylpropanoate + Oxygen + NADH + H+ <=> cis-3-(Carboxy-ethyl)-3,5-cyclo-hexadiene-1,2-diol + NAD+ (R06782, EC 1.14.12.19). Catalysed by 3-phenylpropionate/trans-cinnamate dioxygenase ferredoxin component: NMQ05_08070.
- 1-Hydroxymethylnaphthalene => 1-Naphthaldehyde. 1-Hydroxymethylnaphthalene + NAD+ <=> 1-Naphthaldehyde + NADH + H+ (R06917, EC 1.1.1.1). Catalysed by alcohol dehydrogenase, propanol-preferring: adhP (NMQ05_09020).
- (2-Naphthyl)methanol => 2-Naphthaldehyde. (2-Naphthyl)methanol + NAD+ <=> 2-Naphthaldehyde + NADH + H+ (R06927, EC 1.1.1.1). Catalysed by alcohol dehydrogenase, propanol-preferring: adhP.

Name of this pathway: Degradation of aromatic compounds - Microbacterium maritypicum
KEGG pathway mliq01220
Class: Pathway map
